Galactose metabolism in Streptococcus agalactiae CJB111
Subsystem of 342617.7 (emmamglass/PATHGENN), a genome-scale metabolic model of Streptococcus agalactiae CJB111. It holds 16 reactions and 23 genes.
The model file names no subsystems; reactions are grouped by the subsystem or pathway that their identifiers have in BiGG, VMH, KEGG or MetaCyc, so a group may be only a fragment of its pathway.
Identifiers like sag:SAG1931 are KEGG genes, often of other species, which seem to stand in for this genome's matching genes.

- 6-Phospho-D-galactose <=> D-Tagatose 6-phosphate in the cytosol. D-Galactose 6-phosphate ketol-isomerase (EC 5.3.1.26), encoded by sag:SAG1931 or sag:SAG1930.
- ATP + D-Tagatose 6-phosphate <=> ADP + H+ + D-Tagatose 1,6-biphosphate in the cytosol. ATP:D-tagatose-6-phosphate 1-phosphotransferase (EC 2.7.1.11, 2.7.1.144, 2.7.1.56), encoded by sagm:BSA_19460 or sag:SAG0940.
- D-Tagatose 1,6-biphosphate <=> Glycerone-phosphate + Glyceraldehyde3-phosphate in the cytosol. D-Tagatose 1,6-Bisphosphate D-Glyceraldehyde-3-Phosphate-Lyase (Glycerone-Phosphate-Forming) (EC 4.1.2.40), encoded by sagm:BSA_19450.
- CTP + D-Tagatose 6-phosphate <=> H+ + CDP + D-Tagatose 1,6-biphosphate in the cytosol. CTP:D-Tagatose 6-phosphate 1-phosphotransferase (EC 2.7.1.11), encoded by sag:SAG0940.
- ITP + D-Tagatose 6-phosphate <=> H+ + IDP + D-Tagatose 1,6-biphosphate in the cytosol. ITP:D-Tagatose 6-phosphate 1-phosphotransferase (EC 2.7.1.11), encoded by sag:SAG0940.
- UTP + D-Tagatose 6-phosphate <=> UDP + H+ + D-Tagatose 1,6-biphosphate in the cytosol. UTP:D-Tagatose 6-phosphate 1-phosphotransferase (EC 2.7.1.11), encoded by sag:SAG0940.
- beta-Lactose + Protein N-pros-phosphohistidine <=> Lactose-6-phosphate + Protein histidine in the cytosol. Protein-N(pai)-phosphohistidine:sugar N(pai)-phosphotransferase (EC 2.7.1.69), encoded by eft:M395_00605 or scv:A4G25_04600 or sscu:CEP64_06365.
- N-Acetyl-beta-D-galactosamine + Protein N-pros-phosphohistidine <=> N-Acetyl-D-galactosamine 6-phosphate + Protein histidine in the cytosol. Protein-N(pai)-phosphohistidine:N-Acetyl-D-galactosamine N(pai)-phosphotransferase (EC 2.7.1.69), encoded by sagm:BSA_19180 or sagm:BSA_19210 or sag:SAG1900 or sagm:BSA_19170.
- D-Chondrosamine + Protein N-pros-phosphohistidine <=> D-Galactosamine 6-phosphate + Protein histidine in the cytosol. Protein-N(Pai)-Phosphohistidine:D-Galactosamine N(Pai)-Phosphotransferase (EC 2.7.1.69), encoded by sagm:BSA_19210.
- Dulcose + Protein N-pros-phosphohistidine <=> Galactitol 1-phosphate + Protein histidine in the cytosol. Protein-N(pai)-phosphohistidine:sugar N(pai)-phosphotransferase (EC 2.7.1.69), encoded by erh:ERH_0134 or laca:LAC1533_1953 or olo:ADJ70_10450 or sagm:BSA_18760.
- UDP-glucose <=> UDP-galactose in the cytosol. 4-epimerase (EC 5.1.3.2), encoded by sag:SAG1923 or erf:FIU90_05980.
- D-Galactose 1-phosphate + UDP-glucose <=> Glucose-1-phosphate + UDP-galactose in the cytosol. UDPglucose:alpha-D-galactose-1-phosphate uridylyltransferase (EC 2.7.7.12), encoded by vao:FA707_01720 or tme:Tmel_0076.
- H2O + beta-Lactose <=> beta D-Galactose + ALPHA-D-GLUCOSE in the cytosol. Lactose galactohydrolase (EC 3.2.1.108), encoded by pds:CAY62_04650.
- H2O + Sucrose <=> D-Fructose + ALPHA-D-GLUCOSE in the cytosol. Sucrose Alpha-Glucohydrolase (EC 3.2.1.10, 3.2.1.20, 3.2.1.26), encoded by cbe:Cbei_0735 or sagm:BSA_17490.
- Stachyose + H2O <=> Manninotriose + D-Fructose in the cytosol. Stachyose Fructohydrolase (EC 3.2.1.26), encoded by sagm:BSA_17490.
- Melitose + H2O <=> Melibiose + D-Fructose in the cytosol. Raffinose Fructohydrolase (EC 3.2.1.26), encoded by sagm:BSA_17490.